output_pathwaytools_IAI1 (PaulineGHG/aucomana): sucrose degradation V (sucrose alpha-glucosidase)
Organism: an organism or community that the file does not name
3 reactions and 4 genes.

1. Sucrose-6-phosphate hydrolase (beta-fructofuranosidase) (Sucrase) (Invertase)
   sucrose + H2O → β-D-fructofuranose + D-glucopyranose  (cytosol)
   Genes: ECIAI1_2428

2. fructose-bisphosphate aldolase class I
   β-D-fructofuranose 1-phosphate ⇌ glycerone phosphate + D-glyceraldehyde  (cytosol)
   Genes: (ECIAI1_2171) or (ECIAI1_3045)

3. triosephosphate isomerase
   D-glyceraldehyde 3-phosphate ⇌ glycerone phosphate  (cytosol)
   Genes: ECIAI1_4124

Genes: ECIAI1_2428, ECIAI1_2171, ECIAI1_3045, ECIAI1_4124